# Cardiolipin Biosynthesis CL(i-12:0/i-12:0/18:0/22:0) (SMP0553966)

Organism: Bos taurus
Category: Metabolite Pathway / Metabolic
Propagated by homology from SMP0375934

## Summary
Cardiolipin (CL) is an important component of the inner mitochondrial membrane where it constitutes about 20% of the total lipid composition. It is essential for the optimal function of numerous enzymes that are involved in mitochondrial energy metabolism (Wikipedia). Cardiolipin biosynthesis occurs mainly in the mitochondria, but there also exists an alternative synthesis route for CDP-diacylglycerol that takes place in the endoplasmic reticulum. This second route may supplement this pathway. All membrane-localized enzymes are coloured dark green in the image. First, dihydroxyacetone phosphate (or glycerone phosphate) from glycolysis is used by the cytosolic enzyme glycerol-3-phosphate dehydrogenase [NAD(+)] to synthesize sn-glycerol 3-phosphate. Second, the mitochondrial outer membrane enzyme glycerol-3-phosphate acyltransferase esterifies an acyl-group to the sn-1 position of sn-glycerol 3-phosphate to form 1-acyl-sn-glycerol 3-phosphate (lysophosphatidic acid or LPA). Third, the enzyme 1-acyl-sn-glycerol-3-phosphate acyltransferase converts LPA into phosphatidic acid (PA or 1,2-diacyl-sn-glycerol 3-phosphate) by esterifying an acyl-group to the sn-2 position of the glycerol backbone. PA is then transferred to the inner mitochondrial membrane to continue cardiolipin synthesis. Fourth, magnesium-dependent phosphatidate cytidylyltransferase catalyzes the conversion of PA into CDP-diacylglycerol. Fifth, CDP-diacylglycerol--glycerol-3-phosphate 3-phosphatidyltransferase synthesizes phosphatidylglycerophosphate (PGP). Sixth, phosphatidylglycerophosphatase and protein-tyrosine phosphatase dephosphorylates PGP to form phosphatidylglycerol (PG). Last, cardiolipin synthase catalyzes the synthesis of cardiolipin by transferring a phosphatidyl group from a second CDP-diacylglycerol to PG. It requires a divalent metal cation cofactor.

## Proteins
Glycerol-3-phosphate dehydrogenase [NAD(+)], cytoplasmic (GPD1, Q5EA88); Glycerol-3-phosphate dehydrogenase [NAD(+)], cytoplasmic (GPD1, Q2HJE6); Phosphatidate cytidylyltransferase 2 (CDS2, A0JNC1); CDP-diacylglycerol--glycerol-3-phosphate 3-phosphatidyltransferase, mitochondrial (PGS1, Q2KJ28); Glycerol-3-phosphate acyltransferase; 1-Acyl-sn-glycerol-3-phosphate acyltransferase epsilon; Phosphatidylglycerophosphatase and protein-tyrosine phosphatase 1; Cardiolipin synthase

## Genes in the diagram
GPAM, AGPAT4, PTPMT1, CRLS1

## Metabolites
CDP-DG(18:0/22:0); CDP-DG(i-12:0/i-12:0); Coenzyme A; Cytidine monophosphate; Cytidine triphosphate; Dihydroxyacetone phosphate; Glycerol 3-phosphate; Hydrogen Ion; Isododecanoyl-CoA; LysoPA(i-12:0/0:0); NAD; NADH; PA(i-12:0/i-12:0); PG(16:0/16:0); PGP(i-12:0/i-12:0); Phosphate; Pyrophosphate; Water

## Reactions among these elements
1. Dihydroxyacetone phosphate + NADH => Glycerol 3-phosphate + NAD; catalyst: Glycerol-3-phosphate dehydrogenase [NAD(+)], cytoplasmic (GPD1)
2. Isododecanoyl-CoA + Glycerol 3-phosphate => Coenzyme A + LysoPA(i-12:0/0:0); catalyst: Glycerol-3-phosphate acyltransferase
3. LysoPA(i-12:0/0:0) + Isododecanoyl-CoA => PA(i-12:0/i-12:0) + Coenzyme A; catalyst: 1-Acyl-sn-glycerol-3-phosphate acyltransferase epsilon
4. Cytidine triphosphate + PA(i-12:0/i-12:0) => Pyrophosphate + CDP-DG(i-12:0/i-12:0); catalyst: Phosphatidate cytidylyltransferase 2
5. CDP-DG(i-12:0/i-12:0) + Glycerol 3-phosphate => PGP(i-12:0/i-12:0) + Cytidine monophosphate; catalyst: CDP-diacylglycerol--glycerol-3-phosphate 3-phosphatidyltransferase, mitochondrial

## References
PMID 16305752, PMID 16276094, PMID 19393038